Folate biosynthesis in Deinococcus radiodurans R1 = ATCC 13939 = DSM 20539
Subsystem of KBase model GCF_000008565.1, a genome-scale metabolic model of Deinococcus radiodurans R1 = ATCC 13939 = DSM 20539. It holds 15 reactions and 10 genes.
The model file names no subsystems; reactions are grouped by the subsystem or pathway that their identifiers have in BiGG, VMH, KEGG or MetaCyc, so a group may be only a fragment of its pathway.

1. 5,6,7,8-tetrahydrobiopterin:NAD+ oxidoreductase (rxn01313_c0), EC 1.5.1.34, 1.6.99.7
   NADH + H+ + Dihydrobiopterin <=> NAD + Tetrahydrobiopterin  (cytosol)
   Genes: DR_1968

2. 5,6,7,8-tetrahydrobiopterin:NADP+ oxidoreductase (rxn01314_c0), EC 1.5.1.34
   NADPH + H+ + Dihydrobiopterin <=> NADP + Tetrahydrobiopterin  (cytosol)
   Genes: DR_1968

3. chorismate:L-glutamine aminotransferase (rxn01257_c0), EC 2.6.1.85
   L-Glutamine + Chorismate <=> L-Glutamate + ADC  (cytosol)
   Genes: DR_0196 or DR_1766 or DR_0196

4. 7,8-dihydropteroate:L-glutamate ligase (ADP-forming) (rxn01603_c0), EC 6.3.2.12, 6.3.2.17
   ATP + L-Glutamate + Dihydropteroate => ADP + Phosphate + H+ + Dihydrofolate  (cytosol)
   Genes: DR_0340 and DR_2575

5. Tetrahydrofolate:L-glutamate gamma-ligase (ADP-forming) (rxn00689_c0), EC 6.3.2.17
   ATP + L-Glutamate + Tetrahydrofolate => ADP + Phosphate + H+ + THF-L-glutamate  (cytosol)
   Genes: DR_0340 and DR_2575

6. 4-amino-4-deoxychorismate pyruvate-lyase (rxn03841_c0), EC 4.1.3.38
   ADC => Pyruvate + H+ + ABEE  (cytosol)
   Genes: DR_0195

7. 2-amino-4-hydroxy-6-hydroxymethyl-7,8-dihydropteridine-diphosphate:4-aminobenzoate 2-amino-4-hydroxydihydropteridine-6-methenyltransferase (rxn02201_c0), EC 2.5.1.15
   ABEE + 2-Amino-4-hydroxy-6-hydroxymethyl-7-8-dihydropteridinediphosphate => PPi + H+ + Dihydropteroate  (cytosol)
   Genes: DR_0168

8. 2-amino-4-hydroxy-6-hydroxymethyl-7,8-dihydropteridine:4-aminobenzoate 2-amino-4-hydroxydihydropteridine-6-methenyltransferase (rxn02200_c0), EC 2.5.1.15
   ABEE + 6-hydroxymethyl dihydropterin <=> H2O + Dihydropteroate  (cytosol)
   Genes: DR_0168

9. GTP 8,9-hydrolase (rxn00302_c0), EC 3.5.4.16
   H2O + GTP => Formamidopyrimidine nucleoside triphosphate  (cytosol)
   Genes: DR_0036

10. formamidopyrimidine nucleoside triphosphate amidohydrolase (rxn03419_c0), EC 3.5.4.16
   H2O + Formamidopyrimidine nucleoside triphosphate <=> Formate + H+ + 2,5-Diaminopyrimidine nucleoside triphosphate  (cytosol)
   Genes: DR_0036

11. 2,5-Diaminopyrimidine nucleoside triphosphate mutase (rxn03421_c0), EC 3.5.4.16
   2,5-Diaminopyrimidine nucleoside triphosphate <=> 2,5-Diamino-6-(5'-triphosphoryl-3',4'-trihydroxy-2'-oxopentyl)- amino-4-oxopyrimidine  (cytosol)
   Genes: DR_0036

12. 2-Amino-4-hydroxy-6-(erythro-1,2,3-trihydroxypropyl) dihydropteridine triphosphate hydrolase (rxn03174_c0), EC 3.5.4.16
   2,5-Diamino-6-(5'-triphosphoryl-3',4'-trihydroxy-2'-oxopentyl)- amino-4-oxopyrimidine => H2O + 7,8-Dihydroneopterin 3'-triphosphate  (cytosol)
   Genes: DR_0036

13. 2-Amino-4-hydroxy-6-(erythro-1,2,3-trihydroxypropyl) dihydropteridine triphosphate phosphohydrolase (alkaline optimum) (rxn03167_c0), EC 3.1.3.1
   3 H2O + 7,8-Dihydroneopterin 3'-triphosphate => 3 Phosphate + 3 H+ + Dihydroneopterin  (cytosol)

14. 2-amino-4-hydroxy-6-(D-erythro-1,2,3-trihydroxypropyl)-7,8-dihydropteridine glycolaldehyde-lyase (rxn02504_c0), EC 4.1.2.25
   Dihydroneopterin <=> Glycolaldehyde + 6-hydroxymethyl dihydropterin  (cytosol)
   Genes: DR_0169

15. ATP:2-amino-4-hydroxy-6-hydroxymethyl-7,8-dihydropteridine 6'-pyrophosphotransferase (rxn02503_c0), EC 2.7.6.3
   ATP + 6-hydroxymethyl dihydropterin <=> AMP + H+ + 2-Amino-4-hydroxy-6-hydroxymethyl-7-8-dihydropteridinediphosphate  (cytosol)
   Genes: DR_0170

Genes: DR_0168, DR_0169, DR_0036, DR_0170, DR_1968, DR_0195, DR_0196, DR_1766, DR_0340, DR_2575